# Citrate cycle (TCA cycle) - Sulfitobacter sp. LC.270.F.C4
KEGG pathway slcz00020
Organism: Sulfitobacter sp. LC.270.F.C4 (Prokaryotes > Bacteria > Alphaproteobacteria > Sulfitobacter)
The steps and any description are KEGG's general ones. This genome's genes are matched to them by orthology.
Only part of this genome's gene assignments is listed here.
Class: Metabolism > Carbohydrate metabolism

Citrate cycle, second carbon oxidation, 2-oxoglutarate => oxaloacetate (module M00011, partly present)
1. 2-Oxoglutarate + Enzyme N6-(lipoyl)lysine => [Dihydrolipoyllysine-residue succinyltransferase] S-succinyldihydrolipoyllysine. Reaction R00621 then R03316 or R01700.
2. [Dihydrolipoyllysine-residue succinyltransferase] S-succinyldihydrolipoyllysine <=> Succinyl-CoA + Enzyme N6-(dihydrolipoyl)lysine. Reaction R02570.
3. Enzyme N6-(dihydrolipoyl)lysine <=> Enzyme N6-(lipoyl)lysine. Enzyme N6-(dihydrolipoyl)lysine + NAD+ <=> Enzyme N6-(lipoyl)lysine + NADH + H+ (R07618, EC 1.8.1.4). Catalysed by dihydrolipoyl dehydrogenase: lpdA (R1T45_14930), lpdA (R1T45_18160).
4. Succinyl-CoA <=> Succinate. ATP + Succinate + CoA <=> ADP + Orthophosphate + Succinyl-CoA (R00405, EC 6.2.1.5). Catalysed by succinyl-CoA synthetase alpha subunit: sucD (R1T45_18125); succinyl-CoA synthetase beta subunit: sucC (R1T45_18110).
5. Succinate <=> Fumarate. Quinone + Succinate <=> Hydroquinone + Fumarate (R02164, EC 1.3.5.1). Catalysed by succinate dehydrogenase flavoprotein subunit: sdhA (R1T45_18060).
6. Fumarate <=> (S)-Malate. (S)-Malate <=> Fumarate + H2O (R01082, EC 4.2.1.2). Catalysed by fumarate hydratase, class II: fumC (R1T45_13875).
7. (S)-Malate <=> Oxaloacetate. (S)-Malate + NAD+ <=> Oxaloacetate + NADH + H+ (R00342, EC 1.1.1.37). Catalysed by malate dehydrogenase: mdh (R1T45_18075).

Further reactions
  Pyruvate + Thiamin diphosphate => 2-(alpha-Hydroxyethyl)thiamine diphosphate. Pyruvate + Thiamin diphosphate <=> 2-(alpha-Hydroxyethyl)thiamine diphosphate + CO2 (R00014, EC 1.2.4.1). Catalysed by pyruvate dehydrogenase E1 component subunit alpha: pdhA (R1T45_15000).
  2-(alpha-Hydroxyethyl)thiamine diphosphate + Enzyme N6-(lipoyl)lysine <=> [Dihydrolipoyllysine-residue acetyltransferase] S-acetyldihydrolipoyllysine + Thiamin diphosphate (R03270, EC 1.2.4.1). Catalysed by pyruvate dehydrogenase E1 component subunit alpha: pdhA.
  Pyruvate => Oxaloacetate. ATP + Pyruvate + HCO3- <=> ADP + Orthophosphate + Oxaloacetate (R00344, EC 6.4.1.1). Catalysed by pyruvate carboxylase: R1T45_11210.
